AGORA2 Enterococcus faecalis OG1RF ATCC 47077: Pentose and glucuronate interconversions
Organism: Enterococcus faecalis OG1RF ATCC 47077
7 reactions and 8 genes.

1. L-arabinitol:NADP oxidoreductase (ABTOXy), EC 1.1.1.21
   L-arabinitol + NADP+ ⇌ L-arabinose + H+ + NADPH  (cytosol)
   Genes: 474186.10.peg.898 or 474186.10.peg.358
   MetaNetX MNXR757

2. D-mannonate hydrolyase (MNNH), EC 4.2.1.8
   D-Mannonate → 2-Dehydro-3-deoxy-D-gluconate + H2O  (cytosol)
   Genes: 474186.10.peg.2371
   MetaNetX MNXR3617

3. 2-dehydro-3-deoxygluconokinase (DDGLK), EC 2.7.1.178, 2.7.1.45
   2-Dehydro-3-deoxy-D-gluconate + ATP → 2-Dehydro-3-deoxy-D-gluconate 6-phosphate + ADP + H+  (cytosol)
   Genes: 474186.10.peg.306

4. L-ribulose-5-phosphate 3-epimerase (RB5PE), EC 5.1.3.22, 5.-.-.-
   L-Ribulose 5-phosphate ⇌ L-Xylulose 5-phosphate  (cytosol)
   Genes: 474186.5.1201_38.peg or 474186.5.2329_38.peg
   MetaNetX MNXR5347

5. L-ribulose-phosphate 4-epimerase (RBP4E), EC 5.1.3.4
   L-Ribulose 5-phosphate ⇌ D-xylulose 5-phosphate(2-)  (cytosol)
   Genes: 474186.10.peg.892
   MetaNetX MNXR4588

6. Rhamnulokinase (RMK2), EC 2.7.1.5
   ATP + L-xylulose ⇌ ADP + H+ + L-Xylulose 1-phosphate  (cytosol)
   Genes: 474186.10.peg.314
   MetaNetX MNXR73818

7. UDPglucoseNAD+ oxidoreductase (UDPGDr), EC 1.1.1.22
   H2O + 2 NAD+ + UDPglucose ⇌ 3 H+ + 2 NADH + UDP-D-glucuronate  (cytosol)
   MetaNetX MNXR70030

Genes: 474186.10.peg.898, 474186.10.peg.358, 474186.10.peg.306, 474186.10.peg.2371, 474186.5.1201_38.peg, 474186.5.2329_38.peg, 474186.10.peg.892, 474186.10.peg.314